Cysteine and methionine metabolism in Homo sapiens
Subsystem of blankName (saracardoso/Metabolic_Models), a genome-scale metabolic model of Homo sapiens. It holds 40 reactions and 39 genes.

reaction | equation | compartment | EC | gene rule | PMID
MAR03877 | H2O + SAH -> adenosine + homocysteine | cytosol | 3.3.1.1 | AHCY or AHCYL2 or AHCYL1 | 8093102
MAR03879 | homocysteine + serine -> H2O + L-cystathionine | cytosol | 4.2.1.22 | CBS | 681363
MAR03881 | H2O + L-cystathionine -> 2-oxobutyrate + cysteine + H+ + NH3 | cytosol | 4.4.1.1 | CTH | 10212249, 629532 Closed in the default model.
MAR03912 | AKG + cysteine <-> glutamate + mercaptopyruvate | cytosol | 2.6.1.1, 2.6.1.3 | GOT1 or GOT2 | 7426616, 7719646
MAR05391 | 4-methylthio-2-oxobutanoic acid + glutamate -> AKG + methionine | cytosol | 2.6.1.5 | TAT | -
MAR08066 | 3-sulfopyruvate + glutamate <-> AKG + L-cysteate | cytosol | 2.6.1.1, 2.6.1.3 | GOT1 or GOT2 | -
MAR03875 | ATP + H2O + methionine -> Pi + PPi + SAM | cytosol | 2.5.1.6 | MAT2B or MAT1A or MAT2A | 7213623 Closed in the default model.
MAR05390 | H2O + methionine + O2 -> 4-methylthio-2-oxobutanoic acid + H+ + H2O2 + NH3 | cytosol | 1.4.3.2 | IL4I1 | -
Methionine Transaminase | methionine + pyruvate -> alanine + 4-Methyl-Thio-Oxo-Butyrate | cytosol | 3.1.1.3 | - | 1770796, 3689352, 7848263, 619045 Closed in the default model.
Methionine Decarboxylase | H+ + 4-Methyl-Thio-Oxo-Butyrate -> CO2 + 3-Methyl-Thio-Propionate | cytosol | 3.1.1.3 | - | 100496, 619045 Closed in the default model.
MAR03928 | H+ + mercaptopyruvate + sulfite -> H2S2O3 + pyruvate | cytosol | 2.8.1.2 | MPST or TST | 1953758, 851908
L-Cysteine L-Homocysteine-Lyase (Deaminating) | cysteine + H2O <-> H+ + H2S + NH4+ + pyruvate | cytosol | 4.4.1.1 | CTH | 10212249, 629532
MAR04323 | H+ + H2S + serine -> cysteine + H2O | cytosol | 4.2.1.22 | CBS | 681363 Closed in the default model.
MAR03995 | cystine + H+ + NADPH <-> 2 cysteine + NADP+ | cytosol | 1.8.1.9 | ATG9B or TXNRD2 or TXNRD3 or TXNRD1 | 18042542
MAR04302 | cysteine + H2O -> 2 H+ + H2S + NH3 + pyruvate | cytosol | 4.4.1.1, 4.4.1.8 | CTH | 10212249, 629532 Closed in the default model.
MAR08685 | 3-mercaptolactate + cysteine + NAD+ -> 3-mercaptolactate-cysteine-disulfide + H+ + NADH | cytosol | - | - | - Closed in the default model.
Formation of Sulfocysteine | cysteine + H+ + sulfite -> S-Sulfo-L-Cysteine | cytosol | - | - | 2621485 Closed in the default model.
MAR06515 | mercaptopyruvate + sulfite -> pyruvate + thiosulfate | cytosol | 2.8.1.2 | MPST or TST | -
MAR06518 | hydrogen-cyanide + mercaptopyruvate -> H+ + pyruvate + thiocyanate | cytosol | 2.8.1.2 | MPST or TST | -
MAR03917 | 5-methyl-THF + homocysteine -> H+ + methionine + THF | cytosol | 2.1.1.13 | MTR | 7961628, 9013615
MAR03920 | H2O + homocysteine-thiolactone <-> H+ + homocysteine | cytosol | 3.1.1.2 | PON1 or PON3 or PON2 | 12234471, 11226414
Formation of Homocystine | 2 GSH + L-Homocystine <-> GSSG + 2 homocysteine | cytosol | - | - | 6808450, 24302617
MAR03919 | H2O + N-acetylmethionine -> acetate + methionine | cytosol | 3.5.1.14 | ABHD14A-ACY1 or ACY1 | 9518469 Closed in the default model.
MAR03996 | cystine + H+ + NADH -> 2 cysteine + NAD+ | cytosol | 1.8.1.6 | - | - Closed in the default model.
MAR05381 | PAPS + thioredoxin -> 2 H+ + oxidized thioredoxin + PAP + sulfite | cytosol | - | SULT1A3 | -
MAR05385 | methylthioribose-1p -> S-methyl-5-thio-D-ribulose-1-phosphate | cytosol | 5.3.1.23 | MRI1 | -
MAR05386 | S-methyl-5-thio-D-ribulose-1-phosphate -> 2,3-diketo-5-methylthiopentyl-1-phosphate + H2O | cytosol | 4.2.1.109 | APIP | -
Acireductone Synthase | 2,3-diketo-5-methylthiopentyl-1-phosphate + H2O -> 1,2-dihydroxy-5-(methylthio)pent-1-en-3-one + Pi | cytosol | 3.1.3.77 | ENOPH1 | 21749716
Acireductone Dixoygenase 1 | 1,2-dihydroxy-5-(methylthio)pent-1-en-3-one + O2 -> 4-methylthio-2-oxobutanoic acid + formate + 2 H+ | cytosol | 1.13.11.54 | ADI1 | 21749716
MAR05418 | CoA + H+ + N-acetylmethionine -> acetyl-CoA + methionine | mitochondria | 2.3.1.1 | NAGS | 12594532, 12459178 Closed in the default model.
MAR05419 | CoA + H+ + N-acetyl-L-cysteine <-> acetyl-CoA + cysteine | mitochondria | 2.3.1.1 | NAGS | 8898873, 7126172
MAR06519 | 3-mercaptolactate + NAD+ -> H+ + mercaptopyruvate + NADH | cytosol | 1.1.1.27 | LDHB or UEVLD or LDHC or LDHAL6A or LDHAL6B | - Closed in the default model.
MAR06520 | hydrogen-cyanide + thiosulfate <-> H+ + sulfite + thiocyanate | mitochondria | 2.8.1.1 | MPST or TST | 1953758, 9070219
MAR04189 | H2O + O2 + sulfite -> H2O2 + sulfate | mitochondria | 1.8.3.1 | SUOX | 12763039, 16475804, 17459792
MAR08062 | dehydroalanine + NADPH + PAPS -> L-cysteate + NADP+ + PAP | cytosol | - | SULT1A3 | -
MAR08068 | (S)-3-sulfolactate + NAD+ <-> 3-sulfopyruvate + H+ + NADH | cytosol | 1.1.1.37 | MDH1 or MDH1B | -
MAR08069 | (S)-3-sulfolactate + NAD+ <-> 3-sulfopyruvate + H+ + NADH | mitochondria | 1.1.1.37 | MDH2 | -
MAR08067 | 3-sulfopyruvate + glutamate <-> AKG + L-cysteate | mitochondria | 2.6.1.1, 2.6.1.3 | GOT2 | -
MAR08682 | cystine + 2 GSH -> 2 cysteine + GSSG | cytosol | - | - | - Closed in the default model.
Hypotaurine Oxidase, Extracellular | O2 + 2 hypotaurine -> 2 taurine | extracellular | - | - | - Closed in the default model.